One subsystem of CH (cumbof/muODE), a genome-scale metabolic model of an organism or community that the file does not name: 8 reactions and 2 genes.

- ATP + D-Fructose → H+ + ADP + D-fructose-6-phosphate in the cytosol. ATP:D-fructose 6-phosphotransferase (EC 2.7.1.4), no gene assigned.
- Glucose-1-phosphate ⇌ D-glucose-6-phosphate in the cytosol. alpha-D-Glucose 1-phosphate 1,6-phosphomutase (EC 5.4.2.2), encoded by CP036523_1_641.
- Ribose 1-phosphate ⇌ ribose-5-phosphate in the cytosol. D-Ribose 1,5-phosphomutase (EC 5.4.2.7), encoded by CP036523_1_2163 or CP036523_1_641.
- alpha-D-Hexose 1-phosphate ⇌ alpha-D-Hexose 6-phosphate in the cytosol. alpha-D-Hexose 1-phosphate 1,6-phosphomutase (EC 5.4.2.2), encoded by CP036523_1_641.
- Glucose-1-phosphate ⇌ beta-D-Glucose 6-phosphate in the cytosol. alpha-D-glucose 1,6-phosphomutase (EC 5.4.2.2), encoded by CP036523_1_641.
- ATP + D-Fructose → H+ + ADP + 6-O-phosphonato-beta-D-fructofuranose in the cytosol. ATP:D-fructose 6-phosphotransferase (EC 2.7.1.4), no gene assigned.
- Ribose 1-phosphate ⇌ alpha-D-Ribose 5-phosphate in the cytosol. D-Ribose 1,5-phosphomutase (EC 5.4.2.7), encoded by CP036523_1_2163 or CP036523_1_641.
- ATP + FRUCTOSE → H+ + ADP + 6-O-phosphonato-beta-D-fructofuranose in the cytosol. ATP:D-fructose 6-phosphotransferase (EC 2.7.1.4), no gene assigned.

Genes: CP036523_1_641, CP036523_1_2163

Subsystem: glucose and glucose-1-phosphate degradation